Lysine biosynthesis in Verrucosispora maris (strain AB-18-032)
Subsystem of Path2Models BMID000000140965, a genome-scale metabolic model of Verrucosispora maris (strain AB-18-032). It holds 16 reactions and 29 genes.
The model assigns no subsystems; reactions are grouped by the KEGG pathway of their KEGG reaction, so a group may be only a fragment of its pathway. Arrows are two-way because the pipeline did not curate directions.

1. ATP:L-aspartate 4-phosphotransferase, EC 2.7.2.4
   ATP + L-aspartate(1-) ⇌ 4-phosphonato-L-aspartic acid(2-) + ADP  (intracellular)
   Genes: VAB18032_03170 or MetaCyc_GI1P_5744_MONOMER
   KEGG R00480

2. L-Aspartate-4-semialdehyde:NADP+ oxidoreductase (phosphorylating), EC 1.2.1.11
   H(+) + 4-phosphonato-L-aspartic acid(2-) + NADPH ⇌ L-aspartate 4-semialdehyde + NADP(+) + phosphate  (intracellular)
   Genes: VAB18032_03165 or VAB18032_29131 or MetaCyc_GI1P_5743_MONOMER or MetaCyc_GI1P_4914_MONOMER
   KEGG R02291

3. L-Homoserine:NAD+ oxidoreductase, EC 1.1.1.3
   H(+) + NADH(2-) + L-aspartate 4-semialdehyde ⇌ L-homoserine zwitterion + NAD(+)  (intracellular)
   Genes: VAB18032_29701
   KEGG R01773

4. L-homoserine:NADP+ oxidoreductase, EC 1.1.1.3
   H(+) + L-aspartate 4-semialdehyde + NADPH ⇌ L-homoserine zwitterion + NADP(+)  (intracellular)
   Genes: VAB18032_29701 or MetaCyc_GI1P_5028_MONOMER
   KEGG R01775

5. 2,3,4,5-Tetrahydrodipicolinate:NADP+ oxidoreductase, EC 1.3.1.26
   H(+) + NADPH + (S)-2,3-dihydrodipicolinate ⇌ (S)-2,3,4,5-tetrahydrodipicolinate(2-) + NADP(+)  (intracellular)
   Genes: VAB18032_12020
   KEGG R04199

6. 2,3,4,5-Tetrahydrodipicolinate:NAD+ oxidoreductase, EC 1.3.1.26
   H(+) + NADH(2-) + (S)-2,3-dihydrodipicolinate ⇌ (S)-2,3,4,5-tetrahydrodipicolinate(2-) + NAD(+)  (intracellular)
   Genes: VAB18032_12020
   KEGG R04198

7. Succinyl-CoA:2,3,4,5-tetrahydropyridine-2,6-dicarboxylate N-succinyltransferase, EC 2.3.1.117
   H2O + (S)-2,3,4,5-tetrahydrodipicolinate(2-) + succinyl-CoA(5-) ⇌ CoA + L-2-succinylamino-6-oxoheptanedioate(3-)  (intracellular)
   Genes: VAB18032_00245
   KEGG R04365

8. N-Succinyl-L-2,6-diaminoheptanedioate:2-oxoglutarate amino-transferase, EC 2.6.1.17
   L-2-succinylamino-6-oxoheptanedioate(3-) + L-glutamate ⇌ N-(3-carboxylatopropionyl)-LL-2,6-diaminopimelate(2-) + 2-oxoglutarate  (intracellular)
   Genes: VAB18032_00820 or MetaCyc_GI1P_5160_MONOMER
   KEGG R04475

9. N-Succinyl-LL-2,6-diaminoheptanedioate amidohydrolase, EC 3.5.1.18
   succinate(2-) + (2S,6S)-2,6-diaminopimelic acid dizwitterion ⇌ N-(3-carboxylatopropionyl)-LL-2,6-diaminopimelate(2-) + H2O  (intracellular)
   Genes: VAB18032_00240 or MetaCyc_GI1P_5152_MONOMER
   KEGG R02734

10. R04336, EC 3.5.99.-
   H(+) + H2O + (S)-2,3,4,5-tetrahydrodipicolinate(2-) ⇌ (S)-2-amino-6-oxopimelate  (intracellular)
   KEGG R04336

11. L-aspartate-4-semialdehyde hydro-lyase [adding pyruvate and cyclizing; (2S,4S)-4-hydroxy-2,3,4,5-tetrahydrodipicolinate-forming], EC 4.3.3.-, 4.3.3.7
   pyruvate + L-aspartate 4-semialdehyde ⇌ H(+) + H2O + (4S)-4-hydroxy-2,3,4,5-tetrahydro-(2S)-dipicolinate  (intracellular)
   Genes: VAB18032_12055 or VAB18032_19790 or MetaCyc_GI1P_1520_MONOMER or MetaCyc_GI1P_3065_MONOMER
   KEGG R10147

12. UDP-N-acetylmuramoyl-L-alanyl-D-glutamyl-meso-2,6-diaminoheptanedioate:D-alanyl-D-alanine ligase(ADP-forming), EC 6.3.2.10, 6.3.2.15
   H(+) + UDP-N-acetylmuramoyl-L-alanyl-D-glutamyl-6-carboxy-L-lysyl-D-alanyl-D-alanine + ADP + phosphate ⇌ UDP-N-acetylmuramoyl-L-alanyl-D-gamma-glutamyl-meso-2,6-diaminoheptanedioate(4-) + ATP + D-alanyl-D-alanine  (intracellular)
   Genes: VAB18032_26816 or MetaCyc_GI1P_4444_MONOMER
   KEGG R04617

13. UDP-N-acetylmuramoyl-L-alanyl-D-glutamate:(L)-meso-2,6-diaminoheptanedioate gamma-ligase (ADP-forming), EC 6.3.2.13
   H(+) + UDP-N-acetylmuramoyl-L-alanyl-D-gamma-glutamyl-meso-2,6-diaminoheptanedioate(4-) + ADP + phosphate ⇌ ATP + meso-2,6-diaminopimelic acid dizwitterion + UDP-N-acetylmuramoyl-L-alanyl-D-glutamate(4-)  (intracellular)
   Genes: VAB18032_26821 or MetaCyc_GI1P_4445_MONOMER
   KEGG R02788

14. LL-2,6-Diaminoheptanedioate 2-epimerase, EC 5.1.1.7
   (2S,6S)-2,6-diaminopimelic acid dizwitterion ⇌ meso-2,6-diaminopimelic acid dizwitterion  (intracellular)
   Genes: VAB18032_12370 or MetaCyc_GI1P_1583_MONOMER
   KEGG R02735

15. meso-2,6-diaminoheptanedioate carboxy-lyase (L-lysine-forming), EC 4.1.1.20
   H(+) + meso-2,6-diaminopimelic acid dizwitterion ⇌ CO(2) + L-lysinium(1+)  (intracellular)
   Genes: VAB18032_24945 or VAB18032_29706 or MetaCyc_GI1P_4093_MONOMER or MetaCyc_GI1P_5029_MONOMER
   KEGG R00451

16. 2-Hydroxybutane-1,2,4-tricarboxylate hydro-lyase, EC 4.2.1.114, 4.2.1.36, 4.2.1.79
   H2O + but-1-ene-1,2,4-tricarboxylate ⇌ (2R)-homocitrate  (intracellular)
   Genes: VAB18032_25780
   KEGG R03444

Genes: VAB18032_03170, MetaCyc_GI1P_5744_MONOMER, VAB18032_03165, VAB18032_29131, MetaCyc_GI1P_5743_MONOMER, MetaCyc_GI1P_4914_MONOMER, VAB18032_29701, MetaCyc_GI1P_5028_MONOMER, VAB18032_26816, MetaCyc_GI1P_4444_MONOMER, VAB18032_12055, VAB18032_19790, MetaCyc_GI1P_1520_MONOMER, MetaCyc_GI1P_3065_MONOMER, VAB18032_12020, VAB18032_00245, VAB18032_00820, MetaCyc_GI1P_5160_MONOMER, VAB18032_00240, MetaCyc_GI1P_5152_MONOMER, VAB18032_12370, MetaCyc_GI1P_1583_MONOMER, VAB18032_24945, VAB18032_29706, MetaCyc_GI1P_4093_MONOMER, MetaCyc_GI1P_5029_MONOMER, VAB18032_26821, MetaCyc_GI1P_4445_MONOMER, VAB18032_25780